One subsystem of blankName (saracardoso/Metabolic_Models), a genome-scale metabolic model of Homo sapiens: 122 reactions and 98 genes.

1. MAR06992, EC 1.14.14.1
   benzo[a]pyrene + H+ + NADPH + O2 => benzo[a]pyrene-9,10-oxide + H2O + NADP+  (cytosol)
   Genes: CYP3A43 or CYP3A5 or CYP2C18 or CYP1B1 or CYP2C9 or CYP2C8 or CYP1A1 or CYP3A4 or CYP3A7 or CYP2C19 or CYP3A7-CYP3A51P
   KEGG R07079; MetaNetX MNXR110787

2. MAR06997
   benzo[a]pyrene-9,10-oxide => 9-hydroxybenzo[a]pyrene  (cytosol)
   KEGG R07086; MetaNetX MNXR110794

3. MAR07000, EC 1.14.14.1
   9-hydroxybenzo[a]pyrene + H+ + NADPH + O2 => 9-hydroxybenzo[a]pyrene-4,5-oxide + H2O + NADP+  (cytosol)
   Genes: CYP3A43 or CYP3A5 or CYP2C18 or CYP1B1 or CYP2C9 or CYP2C8 or CYP1A1 or CYP3A4 or CYP3A7 or CYP2C19 or CYP3A7-CYP3A51P
   KEGG R07087; MetaNetX MNXR110795

4. MAR06993, EC 1.14.14.1
   benzo[a]pyrene + H+ + NADPH + O2 => benzo[a]pyrene-7,8-oxide + H2O + NADP+  (cytosol)
   Genes: CYP3A43 or CYP3A5 or CYP2C18 or CYP1B1 or CYP2C9 or CYP2C8 or CYP1A1 or CYP3A4 or CYP3A7 or CYP2C19 or CYP3A7-CYP3A51P
   KEGG R07080; MetaNetX MNXR110788

5. MAR06996, EC 3.3.2.9
   benzo[a]pyrene-7,8-oxide + H2O <=> benzo[a]pyrene-7,8-diol  (cytosol)
   Genes: EPHX1
   KEGG R07082; MetaNetX MNXR110790

6. MAR06998, EC 2.5.1.18
   benzo[a]pyrene-7,8-diol + GSH + H+ => 7,8-dihydro-7-hydroxy-8-S-glutathionyl-benzo[a]pyrene + H2O  (cytosol)
   Genes: MGST1 or GSTO2 or GSTP1 or MGST2 or GSTT2 or GSTM1 or GSTM5 or GSTM3 or MGST3 or GSTO1 or GSTM4 or GSTA4 or GSTA3 or GSTA5 or GSTK1 or GSTM2 or GSTA1 or GSTA2
   KEGG R07084; MetaNetX MNXR110792

7. MAR06999, EC 1.14.14.1
   benzo[a]pyrene-7,8-diol + H+ + NADPH + O2 => benzo[a]pyrene-7,8-dihydrodiol-9,10-oxide + H2O + NADP+  (cytosol)
   Genes: CYP3A43 or CYP3A5 or CYP2C18 or CYP1B1 or CYP2C9 or CYP2C8 or CYP1A1 or CYP3A4 or CYP3A7 or CYP2C19 or CYP3A7-CYP3A51P
   KEGG R07085; MetaNetX MNXR110793

8. MAR06994, EC 1.14.14.1
   benzo[a]pyrene + H+ + NADPH + O2 => benzo[a]pyrene-4,5-oxide + H2O + NADP+  (cytosol)
   Genes: CYP3A43 or CYP3A5 or CYP2C18 or CYP1B1 or CYP2C9 or CYP2C8 or CYP1A1 or CYP3A4 or CYP3A7 or CYP2C19 or CYP3A7-CYP3A51P
   KEGG R07081; MetaNetX MNXR110789

9. MAR06995, EC 2.5.1.18
   4,5-dihydro-4-hydroxy-5-S-glutathionyl-benzo[a]pyrene <=> benzo[a]pyrene-4,5-oxide + GSH + H+  (cytosol)
   Genes: MGST1 or GSTO2 or GSTP1 or MGST2 or GSTT2 or GSTM1 or GSTM5 or GSTM3 or MGST3 or GSTO1 or GSTM4 or GSTA4 or GSTA3 or GSTA5 or GSTK1 or GSTM2 or GSTA1 or GSTA2
   KEGG R07083; MetaNetX MNXR110791

10. MAR07003, EC 2.5.1.18
   (1R,2S)-naphthalene 1,2-oxide + GSH => (1R)-hydroxy-(2R)-glutathionyl-1,2-dihydronaphthalene + H+  (cytosol)
   Genes: MGST1 or GSTO2 or GSTP1 or MGST2 or GSTT2 or GSTM1 or GSTM5 or GSTM3 or MGST3 or GSTO1 or GSTM4 or GSTA4 or GSTA3 or GSTA5 or GSTK1 or GSTM2 or GSTA1 or GSTA2
   KEGG R07002; MetaNetX MNXR110715

11. MAR07013, EC 2.5.1.18
   (1S,2R)-naphthalene 1,2-oxide + GSH => (1S)-hydroxy-(2S)-glutathionyl-1,2-dihydronaphthalene + H+  (cytosol)
   Genes: MGST1 or GSTO2 or GSTP1 or MGST2 or GSTT2 or GSTM1 or GSTM5 or GSTM3 or MGST3 or GSTO1 or GSTM4 or GSTA4 or GSTA3 or GSTA5 or GSTK1 or GSTM2 or GSTA1 or GSTA2
   KEGG R07004; MetaNetX MNXR110717

12. MAR07022, EC 2.5.1.18
   aflatoxin B1-exo-8,9-epoxide + GSH + H+ => aflatoxin B1-exo-8,9-epoxide-GSH  (cytosol)
   Genes: MGST1 or GSTO2 or GSTP1 or MGST2 or GSTT2 or GSTM1 or GSTM5 or GSTM3 or MGST3 or GSTO1 or GSTM4 or GSTA4 or GSTA3 or GSTA5 or GSTK1 or GSTM2 or GSTA1 or GSTA2
   KEGG R09409; MetaNetX MNXR112833

13. MAR07029, EC 2.5.1.18
   GSH + trichloroethene => hydrochloride + S-(1,2-dichlorovinyl)glutathione  (cytosol)
   Genes: MGST1 or GSTO2 or GSTP1 or MGST2 or GSTT2 or GSTM1 or GSTM5 or GSTM3 or MGST3 or GSTO1 or GSTM4 or GSTA4 or GSTA3 or GSTA5 or GSTK1 or GSTM2 or GSTA1 or GSTA2
   KEGG R07100; MetaNetX MNXR110808

14. MAR07041, EC 2.5.1.18
   bromobenzene-3,4-oxide + GSH + H+ => 3,4-dihydro-3-hydroxy-4-S-glutathionyl bromobenzene  (cytosol)
   Genes: MGST1 or GSTO2 or GSTP1 or MGST2 or GSTT2 or GSTM1 or GSTM5 or GSTM3 or MGST3 or GSTO1 or GSTM4 or GSTA4 or GSTA3 or GSTA5 or GSTK1 or GSTM2 or GSTA1 or GSTA2
   KEGG R07069; MetaNetX MNXR110777

15. MAR07050, EC 2.5.1.18
   bromobenzene-2,3-oxide + GSH + H+ => 2,3-dihydro-2-S-glutathionyl-3-hydroxy bromobenzene  (cytosol)
   Genes: MGST1 or GSTO2 or GSTP1 or MGST2 or GSTT2 or GSTM1 or GSTM5 or GSTM3 or MGST3 or GSTO1 or GSTM4 or GSTA4 or GSTA3 or GSTA5 or GSTK1 or GSTM2 or GSTA1 or GSTA2
   KEGG R07070; MetaNetX MNXR110778

16. MAR07079, EC 2.5.1.18
   1-nitronaphthalene-5,6-oxide + GSH + H+ => 1-nitro-5-hydroxy-6-glutathionyl-5,6-dihydronaphthalene  (cytosol)
   Genes: MGST1 or GSTO2 or GSTP1 or MGST2 or GSTT2 or GSTM1 or GSTM5 or GSTM3 or MGST3 or GSTO1 or GSTM4 or GSTA4 or GSTA3 or GSTA5 or GSTK1 or GSTM2 or GSTA1 or GSTA2
   KEGG R07025; MetaNetX MNXR110737

17. MAR07080, EC 2.5.1.18
   1-nitronaphthalene-5,6-oxide + GSH + H+ => 1-nitro-5-glutathionyl-6-hydroxy-5,6-dihydronaphthalene  (cytosol)
   Genes: MGST1 or GSTO2 or GSTP1 or MGST2 or GSTT2 or GSTM1 or GSTM5 or GSTM3 or MGST3 or GSTO1 or GSTM4 or GSTA4 or GSTA3 or GSTA5 or GSTK1 or GSTM2 or GSTA1 or GSTA2
   KEGG R07026; MetaNetX MNXR110738

18. MAR07083, EC 2.5.1.18
   1-nitronaphthalene-7,8-oxide + GSH + H+ => 1-nitro-7-hydroxy-8-glutathionyl-7,8-dihydronaphthalene  (cytosol)
   Genes: MGST1 or GSTO2 or GSTP1 or MGST2 or GSTT2 or GSTM1 or GSTM5 or GSTM3 or MGST3 or GSTO1 or GSTM4 or GSTA4 or GSTA3 or GSTA5 or GSTK1 or GSTM2 or GSTA1 or GSTA2
   KEGG R07023; MetaNetX MNXR110735

19. MAR07084, EC 2.5.1.18
   1-nitronaphthalene-7,8-oxide + GSH + H+ => 1-nitro-7-glutathionyl-8-hydroxy-7,8-dihydronaphthalene  (cytosol)
   Genes: MGST1 or GSTO2 or GSTP1 or MGST2 or GSTT2 or GSTM1 or GSTM5 or GSTM3 or MGST3 or GSTO1 or GSTM4 or GSTA4 or GSTA3 or GSTA5 or GSTK1 or GSTM2 or GSTA1 or GSTA2
   KEGG R07024; MetaNetX MNXR110736

20. MAR07089, EC 2.5.1.18
   2,2-dichloroacetaldehyde + GSH + H+ => S-(2,2-dichloro-1-hydroxy)ethyl glutathione  (cytosol)
   Genes: MGST1 or GSTO2 or GSTP1 or MGST2 or GSTT2 or GSTM1 or GSTM5 or GSTM3 or MGST3 or GSTO1 or GSTM4 or GSTA4 or GSTA3 or GSTA5 or GSTK1 or GSTM2 or GSTA1 or GSTA2
   KEGG R07091; MetaNetX MNXR110799

21. MAR07100, EC 2.5.1.18
   2-bromoacetaldehyde + GSH => 2 H+ + hydrobromic acid + S-(formylmethyl)glutathione  (cytosol)
   Genes: MGST1 or GSTO2 or GSTP1 or MGST2 or GSTT2 or GSTM1 or GSTM5 or GSTM3 or MGST3 or GSTO1 or GSTM4 or GSTA4 or GSTA3 or GSTA5 or GSTK1 or GSTM2 or GSTA1 or GSTA2
   KEGG R07116; MetaNetX MNXR110824

22. MAR07106
   3 H+ + S-(formylmethyl)glutathione => S-(2-hydroxyethyl)glutathione  (cytosol)
   KEGG R07120; MetaNetX MNXR110828

23. MAR07103
   1,2-dibromoethane + GSH => glutathione episulfonium ion + 2 H+ + 2 hydrobromic acid  (cytosol)
   Genes: MGST1 or GSTO2 or GSTP1 or MGST2 or GSTT2 or GSTT2B or GSTM1 or GSTM5 or GSTM3 or MGST3 or GSTO1 or GSTM4 or GSTA4 or GSTA3 or GSTA5 or GSTK1 or GSTM2 or GSTA1 or GSTA2
   KEGG R07113; MetaNetX MNXR110821 Closed in the default model.

24. MAR07104
   glutathione episulfonium ion + H2O => S-(2-hydroxyethyl)glutathione  (cytosol)
   KEGG R07117; MetaNetX MNXR110825 Closed in the default model.

25. MAR07001, EC 1.14.14.1
   H+ + NADPH + naphthalene + O2 => (1R,2S)-naphthalene 1,2-oxide + H2O + NADP+  (cytosol)
   Genes: CYP3A43 or CYP3A5 or CYP2C18 or CYP1B1 or CYP2C9 or CYP2C8 or CYP1A1 or CYP3A4 or CYP3A7 or CYP2C19 or CYP3A7-CYP3A51P
   KEGG R07000; MetaNetX MNXR110713 Closed in the default model.

26. MAR07004, EC 3.3.2.9
   (1R,2S)-naphthalene 1,2-oxide + H2O => 1,2-dihydronaphthalene-1,2-diol  (cytosol)
   Genes: EPHX1
   KEGG R07013; MetaNetX MNXR110726

27. MAR07005, EC 1.3.1.20
   1,2-dihydronaphthalene-1,2-diol + NADP+ => H+ + NADPH + naphthalene-1,2-diol  (cytosol)
   Genes: DHDH or AKR1C2 or AKR1C1 or AKR1C3 or AKR1C4
   KEGG R07015; MetaNetX MNXR97389

28. MAR07006
   naphthalene-1,2-diol => 1,2-naphthoquinone + 2 H+  (cytosol)
   KEGG R07017; MetaNetX MNXR110729

29. MAR07007
   1,2-dihydronaphthalene-1,2-diol + H+ + NADPH + O2 => 1,2-dihydroxy-3,4-epoxy-1,2,3,4-tetrahydronaphthalene + H2O + NADP+  (cytosol)
   KEGG R07016; MetaNetX MNXR110728

30. MAR07008
   (1R,2S)-naphthalene 1,2-oxide => 1-naphthol  (cytosol)
   KEGG R07009; MetaNetX MNXR110722

31. MAR07009
   1-naphthol + H+ + NADPH + O2 => 1,4-dihydroxynaphthalene + H2O + NADP+  (cytosol)
   KEGG R07018; MetaNetX MNXR110730

32. MAR07010
   1,4-dihydroxynaphthalene => 1,4-naphthoquinone + 2 H+  (cytosol)
   KEGG R07019; MetaNetX MNXR110731

33. MAR07011
   (1R,2S)-naphthalene 1,2-oxide => 2-naphthol  (cytosol)
   KEGG R07011; MetaNetX MNXR110724 Closed in the default model.

34. MAR07012
   2-naphthol + H+ + NADPH + O2 => H2O + NADP+ + naphthalene-1,2-diol  (cytosol)
   KEGG R07020; MetaNetX MNXR110732 Closed in the default model.

35. MAR07002, EC 1.14.14.1
   H+ + NADPH + naphthalene + O2 => (1S,2R)-naphthalene 1,2-oxide + H2O + NADP+  (cytosol)
   Genes: CYP3A43 or CYP3A5 or CYP2C18 or CYP1B1 or CYP2C9 or CYP2C8 or CYP1A1 or CYP3A4 or CYP3A7 or CYP2C19 or CYP3A7-CYP3A51P
   KEGG R07001; MetaNetX MNXR110714

36. MAR07014, EC 3.3.2.9
   (1S,2R)-naphthalene 1,2-oxide + H2O => 1,2-dihydronaphthalene-1,2-diol  (cytosol)
   Genes: EPHX1
   KEGG R07014; MetaNetX MNXR110727 Closed in the default model.

37. MAR07015
   (1S,2R)-naphthalene 1,2-oxide => 1-naphthol  (cytosol)
   KEGG R07010; MetaNetX MNXR110723 Closed in the default model.

38. MAR07016
   (1S,2R)-naphthalene 1,2-oxide => 2-naphthol  (cytosol)
   KEGG R07012; MetaNetX MNXR110725 Closed in the default model.

39. MAR07017, EC 1.14.14.1
   aflatoxin B1 + H+ + NADPH + O2 => aflatoxin Q1 + H2O + NADP+  (cytosol)
   Genes: CYP3A43 or CYP3A5 or CYP2C18 or CYP1B1 or CYP2C9 or CYP2C8 or CYP1A1 or CYP3A4 or CYP3A7 or CYP2C19
   KEGG R09404; MetaNetX MNXR112828

40. MAR07018, EC 1.14.14.1
   aflatoxin B1 + H+ + NADPH + O2 => aflatoxin M1 + H2O + NADP+  (cytosol)
   Genes: CYP1A2
   KEGG R09405; MetaNetX MNXR112829

41. MAR07019, EC 1.14.14.1
   aflatoxin M1 + H+ + NADPH + O2 <=> aflatoxin M1-8,9-epoxide + H2O + NADP+  (cytosol)
   Genes: CYP3A43 or CYP3A5 or CYP2C18 or CYP1B1 or CYP2C9 or CYP2C8 or CYP1A1 or CYP3A4 or CYP3A7 or CYP2C19
   KEGG R09406; MetaNetX MNXR112830

42. MAR07020, EC 1.14.14.1
   aflatoxin B1 + H+ + NADPH + O2 => aflatoxin B1-endo-8,9-epoxide + H2O + NADP+  (cytosol)
   Genes: CYP1A2
   KEGG R09407; MetaNetX MNXR112831

43. MAR07021, EC 1.14.14.1
   aflatoxin B1 + H+ + NADPH + O2 => aflatoxin B1-exo-8,9-epoxide + H2O + NADP+  (cytosol)
   Genes: CYP3A43 or CYP3A5 or CYP2C18 or CYP1B1 or CYP2C9 or CYP2C8 or CYP1A1 or CYP3A4 or CYP3A7 or CYP2C19 or CYP3A7-CYP3A51P
   KEGG R09408; MetaNetX MNXR112832 Closed in the default model.

44. MAR07023, EC 3.3.2.9
   aflatoxin B1-exo-8,9-epoxide + H2O => aflatoxin B1 diol  (cytosol)
   Genes: EPHX1
   KEGG R09410; MetaNetX MNXR112834

45. MAR07024
   aflatoxin B1 diol => aflatoxin B1 dialdehyde + H+  (cytosol)
   KEGG R09411; MetaNetX MNXR112835

46. MAR07025, EC 1.1.1.11
   aflatoxin B1 dialdehyde + 2 H+ => 1,2,3,4-tetrahydro-alpha,7-dihydroxy-beta-(hydroxymethyl)-9-methoxy-3,4-dioxocyclopenta[c][1]benzopyran-6-propanal  (cytosol)
   Genes: AKR7A2 or AKR7A3
   KEGG R09412; MetaNetX MNXR112836 Closed in the default model.

47. MAR07026, EC 1.1.1.11
   1,2,3,4-tetrahydro-alpha,7-dihydroxy-beta-(hydroxymethyl)-9-methoxy-3,4-dioxocyclopenta[c][1]benzopyran-6-propanal + 3 H+ => 6-[2,3-dihydroxy-1-(hydroxymethyl)propyl]-1,2-dihydro-7-hydroxy-9-methoxy-cyclopenta[c][1]benzopyran-3,4-dione  (cytosol)
   Genes: AKR7A2 or AKR7A3
   KEGG R09414; MetaNetX MNXR112838 Closed in the default model.

48. MAR07027, EC 1.1.1.11
   aflatoxin B1 dialdehyde + 2 H+ => alpha-(1,2-dihydroxyethyl)-1,2,3,4-tetrahydro-7-hydroxy-9-methoxy-3,4-dioxocyclopenta[c][1]benzopyran-6-acetaldehyde  (cytosol)
   Genes: AKR7A2 or AKR7A3
   KEGG R09413; MetaNetX MNXR112837

49. MAR07028, EC 1.1.1.11
   alpha-(1,2-dihydroxyethyl)-1,2,3,4-tetrahydro-7-hydroxy-9-methoxy-3,4-dioxocyclopenta[c][1]benzopyran-6-acetaldehyde + 3 H+ => 6-[2,3-dihydroxy-1-(hydroxymethyl)propyl]-1,2-dihydro-7-hydroxy-9-methoxy-cyclopenta[c][1]benzopyran-3,4-dione  (cytosol)
   Genes: AKR7A2 or AKR7A3
   KEGG R09415; MetaNetX MNXR112839

50. MAR07030, EC 1.14.14.1
   H+ + NADPH + O2 + trichloroethene => H2O + NADP+ + TAG epoxide  (cytosol)
   Genes: CYP3A43 or CYP3A5 or CYP2C18 or CYP1B1 or CYP2C9 or CYP2C8 or CYP1A1 or CYP3A4 or CYP3A7 or CYP2C19 or CYP3A7-CYP3A51P
   KEGG R07098; MetaNetX MNXR110806

51. MAR07031
   TAG epoxide => dichloroacetyl chloride  (cytosol)
   KEGG R07102; MetaNetX MNXR110810

52. MAR07032
   dichloroacetyl chloride + 2 NADPH + O2 => chloride + dichloroacetate + H2O + 2 NADP+  (cytosol)
   KEGG R07103; MetaNetX MNXR110811

53. MAR07033, EC 1.14.14.1
   H+ + NADPH + O2 + trichloroethene => chloral + H2O + NADP+  (cytosol)
   Genes: CYP3A43 or CYP3A5 or CYP2C18 or CYP1B1 or CYP2C9 or CYP2C8 or CYP1A1 or CYP3A4 or CYP3A7 or CYP2C19 or CYP3A7-CYP3A51P
   KEGG R07099; MetaNetX MNXR110807

54. MAR07034
   chloral + H2O => chloral hydrate  (cytosol)
   KEGG R07101; MetaNetX MNXR110809

55. MAR07035, EC 1.2.1.5
   chloral hydrate + NAD+ => 2 H+ + NADH + trichloroacetate  (cytosol)
   Genes: ALDH3B1 or ALDH3A1 or ALDH3B2 or ALDH1A3
   KEGG R07104; MetaNetX MNXR110812 Closed in the default model.

56. MAR07037
   NADPH + trichloroacetate => chloride + dichloroacetate + NADP+  (cytosol)
   KEGG R07123; MetaNetX MNXR110830 Closed in the default model.

57. MAR07038, EC 1.1.1.1
   chloral hydrate + H+ + NADH => H2O + NAD+ + trichloroethanol  (cytosol)
   Genes: ADHFE1 or ADH6 or ADH1A or ADH7 or ADH1B or ADH5 or ADH4 or ADH1C
   KEGG R07105; MetaNetX MNXR110813

58. MAR07036, EC 1.14.14.1
   H+ + 2 NADPH + 2 O2 + trichloroethanol => 3 H2O + 2 NADP+ + trichloroacetate  (cytosol)
   Genes: CYP3A43 or CYP3A5 or CYP2C18 or CYP1B1 or CYP2C9 or CYP2C8 or CYP1A1 or CYP3A4 or CYP3A7 or CYP2C19 or CYP3A7-CYP3A51P
   KEGG R07107; MetaNetX MNXR110815 Closed in the default model.

59. MAR07039, EC 2.4.1.17
   trichloroethanol + UDP-glucuronate => H+ + trichloroethanol glucuronide + UDP  (cytosol)
   Genes: UGT2B10 or UGT2A3 or UGT2B28 or UGT3A1 or UGT2B4 or UGT1A6 or UGT3A2 or UGT2B7 or UGT2A1 or UGT2B15 or UGT2B17 or UGT2B11 or UGT1A5 or UGT1A9 or UGT1A1 or UGT1A8 or UGT1A10 or UGT1A3 or UGT1A7 or UGT1A4
   KEGG R07106; MetaNetX MNXR110814

60. MAR07040, EC 1.14.14.1
   bromobenzene + H+ + NADPH + O2 => bromobenzene-3,4-oxide + H2O + NADP+  (cytosol)
   Genes: CYP3A43 or CYP3A5 or CYP2C18 or CYP1B1 or CYP2C9 or CYP2C8 or CYP1A1 or CYP3A4 or CYP3A7 or CYP2C19 or CYP3A7-CYP3A51P
   KEGG R07066; MetaNetX MNXR110774

61. MAR07042, EC 3.3.2.9
   bromobenzene-3,4-oxide + H2O => bromobenzene-3,4-dihydrodiol  (cytosol)
   Genes: EPHX1
   KEGG R07071; MetaNetX MNXR110779 Closed in the default model.

62. MAR07047
   bromobenzene-3,4-dihydrodiol => 4-bromocatechol + 2 H+  (cytosol)
   KEGG R07078; MetaNetX MNXR110786 Closed in the default model.

63. MAR07046
   4-bromocatechol => 4-bromo-3,5-cyclohexadiene-1,2-dione + 2 H+  (cytosol)
   KEGG R07077; MetaNetX MNXR110785

64. MAR07043
   bromobenzene-3,4-oxide => 4-bromophenol  (cytosol)
   KEGG R07073; MetaNetX MNXR110781

65. MAR07044, EC 1.14.14.1
   4-bromophenol + H+ + NADPH + O2 => 4-bromophenol-2,3-epoxide + H2O + NADP+  (cytosol)
   Genes: CYP2E1
   KEGG R07075; MetaNetX MNXR110783

66. MAR07045
   4-bromophenol-2,3-epoxide => 4-bromocatechol  (cytosol)
   KEGG R07076; MetaNetX MNXR110784

67. MAR07048, EC 1.14.14.1
   bromobenzene + H+ + NADPH + O2 <=> bromobenzene-2,3-oxide + H2O + NADP+  (cytosol)
   Genes: CYP3A43 or CYP3A5 or CYP2C18 or CYP1B1 or CYP2C9 or CYP2C8 or CYP1A1 or CYP3A4 or CYP3A7 or CYP2C19 or CYP3A7-CYP3A51P
   KEGG R07068; MetaNetX MNXR110776

68. MAR07049
   2-bromophenol <=> bromobenzene-2,3-oxide  (cytosol)
   KEGG R07074; MetaNetX MNXR110782

69. MAR07052, EC 1.14.14.1
   7,12-dimethylbenz[a]anthracene + H+ + NADPH + O2 => 1a,11b-dihydro-4,9-dimethylbenz[a]anthra[3,4-b]oxirene + H2O + NADP+  (cytosol)
   Genes: CYP1B1
   KEGG R09416; MetaNetX MNXR112840

70. MAR07055, EC 3.3.2.9
   1a,11b-dihydro-4,9-dimethylbenz[a]anthra[3,4-b]oxirene + H2O => trans-3,4-dihydro-3,4-dihydroxy-7,12-dimethylbenz[a]anthracene  (cytosol)
   Genes: EPHX1
   KEGG R09417; MetaNetX MNXR112841

71. MAR07056, EC 1.14.14.1
   H+ + NADPH + O2 + trans-3,4-dihydro-3,4-dihydroxy-7,12-dimethylbenz[a]anthracene => (1aalpha,2beta,3alpha,11calpha)-1a,2,3,11c-tetrahydro-6,11-dimethylbenzo[6,7]phenanthro[3,4-b]oxirene-2,3-diol + H2O + NADP+  (cytosol)
   Genes: CYP3A43 or CYP3A5 or CYP2C18 or CYP1B1 or CYP2C9 or CYP2C8 or CYP1A1 or CYP3A4 or CYP3A7 or CYP2C19 or CYP3A7-CYP3A51P
   KEGG R09418; MetaNetX MNXR112842

72. MAR07053, EC 1.14.14.1
   7,12-dimethylbenz[a]anthracene + H+ + NADPH + O2 => 7-hydroxymethyl-12-methylbenz[a]anthracene + H2O + NADP+  (cytosol)
   Genes: CYP3A43 or CYP3A5 or CYP2C18 or CYP1B1 or CYP2C9 or CYP2C8 or CYP1A1 or CYP3A4 or CYP3A7 or CYP2C19
   KEGG R09441; MetaNetX MNXR112864

73. MAR07057, EC 2.8.2.14
   7-hydroxymethyl-12-methylbenz[a]anthracene + PAPS => 7-hydroxymethyl-12-methylbenz[a]anthracene sulfate + PAP  (cytosol)
   Genes: SULT2A1
   KEGG R09444; MetaNetX MNXR112867

74. MAR07054, EC 1.14.14.1
   7,12-dimethylbenz[a]anthracene + H+ + NADPH + O2 => 7,12-dimethylbenz[a]anthracene 5,6-oxide + H2O + NADP+  (cytosol)
   Genes: CYP3A43 or CYP3A5 or CYP2C18 or CYP1B1 or CYP2C9 or CYP2C8 or CYP1A1 or CYP3A4 or CYP3A7 or CYP2C19 or CYP3A7-CYP3A51P
   KEGG R09442; MetaNetX MNXR112865

75. MAR07058, EC 3.3.2.9
   7,12-dimethylbenz[a]anthracene 5,6-oxide + H2O => trans-5,6-dihydro-5,6-dihydroxy-7,12-dimethylbenz[a]anthracene  (cytosol)
   Genes: EPHX1
   KEGG R09443; MetaNetX MNXR112866

76. MAR07059, EC 1.1.1.146, 1.1.1.184, 1.3.1.20
   4-(n-nitrosomethylamino)-1-(3-pyridyl)-1-butanone + H+ + NADPH => 4-(methylnitrosamino)-1-(3-pyridyl)-1-butanol + NADP+  (cytosol)
   Genes: DHDH or HSD11B1 or AKR1C2 or CBR1 or CBR3 or AKR1C1 or AKR1C3 or AKR1C4
   KEGG R09420; MetaNetX MNXR112844

77. MAR07063
   4-(methylnitrosamino)-1-(3-pyridyl)-1-butanol + H+ + NADPH + O2 => 1-(methylnitrosoamino)-4-(3-pyridinyl)-1,4-butanediol + H2O + NADP+  (cytosol)
   Genes: CYP2A13
   KEGG R09424; MetaNetX MNXR112848

78. MAR07073
   1-(methylnitrosoamino)-4-(3-pyridinyl)-1,4-butanediol => 5-(3-pyridyl)-2-hydroxytetrahydrofuran + N-nitrosomethanamine  (cytosol)
   KEGG R09434; MetaNetX MNXR112858

79. MAR07074
   5-(3-pyridyl)-2-hydroxytetrahydrofuran + NADPH + O2 => gamma-hydroxy-3-pyridinebutanoate + H2O + NADP+  (cytosol)
   KEGG R09439; MetaNetX MNXR112862

80. MAR07064
   4-(methylnitrosamino)-1-(3-pyridyl)-1-butanol + H+ + NADPH + O2 => alpha-[3-[(hydroxymethyl)nitrosoamino]propyl]-3-pyridinemethanol + H2O + NADP+  (cytosol)
   Genes: CYP2A13
   KEGG R09425; MetaNetX MNXR112849 Closed in the default model.

81. MAR07077
   alpha-[3-[(hydroxymethyl)nitrosoamino]propyl]-3-pyridinemethanol => alpha-[3-(nitrosoamino)propyl]-3-pyridinemethanol + formaldehyde  (cytosol)
   KEGG R09432; MetaNetX MNXR112856 Closed in the default model.

82. MAR07075
   alpha-[3-(nitrosoamino)propyl]-3-pyridinemethanol => 1-(3-pyridinyl)-1,4-butanediol + nitrogen  (cytosol)
   KEGG R09436; MetaNetX MNXR112860 Closed in the default model.

83. MAR07076
   1-(3-pyridinyl)-1,4-butanediol + NADPH + O2 => gamma-hydroxy-3-pyridinebutanoate + 2 H+ + H2O + NADP+  (cytosol)
   KEGG R09440; MetaNetX MNXR112863 Closed in the default model.

84. MAR07065, EC 2.4.1.17
   4-(methylnitrosamino)-1-(3-pyridyl)-1-butanol + UDP-glucuronate => 4-(methylnitrosamino)-1-(3-pyridyl)-1-butanol glucuronide + UDP  (cytosol)
   Genes: UGT2B10 or UGT2A3 or UGT2B28 or UGT3A1 or UGT2B4 or UGT1A6 or UGT3A2 or UGT2B7 or UGT2A1 or UGT2B15 or UGT2B17 or UGT2B11 or UGT1A5 or UGT1A9 or UGT1A1 or UGT1A8 or UGT1A10 or UGT1A3 or UGT1A7 or UGT1A4
   KEGG R09426; MetaNetX MNXR112850

85. MAR07066, EC 2.4.1.17
   4-(methylnitrosamino)-1-(3-pyridyl)-1-butanol + UDP-glucuronate => NNAL-N-glucuronide + UDP  (cytosol)
   Genes: UGT2B10 or UGT2A3 or UGT2B28 or UGT3A1 or UGT2B4 or UGT1A6 or UGT3A2 or UGT2B7 or UGT2A1 or UGT2B15 or UGT2B17 or UGT2B11 or UGT1A5 or UGT1A9 or UGT1A1 or UGT1A8 or UGT1A10 or UGT1A3 or UGT1A7 or UGT1A4
   KEGG R09427; MetaNetX MNXR112851

86. MAR07067
   4-(methylnitrosamino)-1-(3-pyridyl)-1-butanol + H+ + NADPH + O2 => 4-(methylnitrosamino)-1-(3-pyridyl-N-oxide)-1-butanol + H2O + NADP+  (cytosol)
   KEGG R09430; MetaNetX MNXR112854

87. MAR07060, EC 1.14.14.1
   4-(n-nitrosomethylamino)-1-(3-pyridyl)-1-butanone + H+ + NADPH + O2 => 4-[(hydroxymethyl)nitrosoamino]-1-(3-pyridinyl)-1-butanone + H2O + NADP+  (cytosol)
   Genes: CYP3A43 or CYP3A5 or CYP2C18 or CYP1B1 or CYP2C9 or CYP2C8 or CYP1A1 or CYP3A4 or CYP3A7 or CYP2C19 or CYP3A7-CYP3A51P
   KEGG R09421; MetaNetX MNXR112845

88. MAR07068
   4-[(hydroxymethyl)nitrosoamino]-1-(3-pyridinyl)-1-butanone => 4-(nitrosoamino)-1-(3-pyridinyl)-1-butanone + formaldehyde  (cytosol)
   KEGG R09431; MetaNetX MNXR112855

89. MAR07069
   4-(nitrosoamino)-1-(3-pyridinyl)-1-butanone => 4-hydroxy-1-(3-pyridinyl)-1-butanone + nitrogen  (cytosol)
   KEGG R09435; MetaNetX MNXR112859

90. MAR07070
   4-hydroxy-1-(3-pyridinyl)-1-butanone + NADPH + O2 => 3-succinoylpyridine + H+ + H2O + NADP+  (cytosol)
   KEGG R09438; MetaNetX MNXR112861

91. MAR07061, EC 1.14.14.1
   4-(n-nitrosomethylamino)-1-(3-pyridyl)-1-butanone + H+ + NADPH + O2 => 4-hydroxy-4-(methylnitrosoamino)-1-(3-pyridinyl)-1-butanone + H2O + NADP+  (cytosol)
   Genes: CYP2D6 or CYP2E1 or CYP2A13 or CYP2A7 or CYP2A6
   KEGG R09423; MetaNetX MNXR112847 Closed in the default model.

92. MAR07071
   4-hydroxy-4-(methylnitrosoamino)-1-(3-pyridinyl)-1-butanone => 4-oxo-1-(3-pyridyl)-1-butanone + N-nitrosomethanamine  (cytosol)
   KEGG R09433; MetaNetX MNXR112857 Closed in the default model.

93. MAR07072
   4-oxo-1-(3-pyridyl)-1-butanone + H+ + NADPH + O2 => 3-succinoylpyridine + H2O + NADP+  (cytosol)
   KEGG R09437 Closed in the default model.

94. MAR07062
   4-(n-nitrosomethylamino)-1-(3-pyridyl)-1-butanone + H+ + NADPH + O2 => 4-(methylnitrosamino)-1-(1-oxido-3-pyridinyl)-1-butanone + H2O + NADP+  (cytosol)
   KEGG R09429; MetaNetX MNXR112853

95. MAR07078, EC 1.14.14.1
   1-nitronaphthalene + 2 H+ + NADPH + O2 => 1-nitronaphthalene-5,6-oxide + H2O + NADP+  (cytosol)
   Genes: CYP3A43 or CYP3A5 or CYP2C18 or CYP1B1 or CYP2C9 or CYP2C8 or CYP1A1 or CYP3A4 or CYP3A7 or CYP2C19 or CYP3A7-CYP3A51P
   KEGG R07022; MetaNetX MNXR110734

96. MAR07081, EC 3.3.2.9
   1-nitronaphthalene-5,6-oxide + H2O => 1-nitro-5,6-dihydroxy-dihydronaphthalene  (cytosol)
   Genes: EPHX1
   KEGG R07027; MetaNetX MNXR110739

97. MAR07082, EC 1.14.14.1
   1-nitronaphthalene + 2 H+ + NADPH + O2 => 1-nitronaphthalene-7,8-oxide + H2O + NADP+  (cytosol)
   Genes: CYP3A43 or CYP3A5 or CYP2C18 or CYP1B1 or CYP2C9 or CYP2C8 or CYP1A1 or CYP3A4 or CYP3A7 or CYP2C19 or CYP3A7-CYP3A51P
   KEGG R07021; MetaNetX MNXR110733

98. MAR07085
   1-nitronaphthalene + 3 H+ => 1-nitrosonaphthalene + H2O  (cytosol)
   KEGG R07028; MetaNetX MNXR110740

99. MAR07086
   1-nitrosonaphthalene + 2 H+ => N-hydroxy-1-aminonaphthalene  (cytosol)
   KEGG R07029; MetaNetX MNXR110741

100. MAR07087
   2 H+ + N-hydroxy-1-aminonaphthalene => 1-naphthylamine + H2O  (cytosol)
   KEGG R07030; MetaNetX MNXR110742

101. MAR07088, EC 1.14.14.1
   1,1-dichloroethylene + H+ + NADPH + O2 => 2,2-dichloroacetaldehyde + H2O + NADP+  (cytosol)
   Genes: CYP3A43 or CYP3A5 or CYP2C18 or CYP1B1 or CYP2C9 or CYP2C8 or CYP1A1 or CYP3A4 or CYP3A7 or CYP2C19 or CYP3A7-CYP3A51P
   KEGG R07088; MetaNetX MNXR110796

102. MAR07090
   2,2-dichloroacetaldehyde + H2O => 2,2-dichloro-1,1-ethanediol  (cytosol)
   KEGG R07095; MetaNetX MNXR110803

103. MAR07099, EC 1.14.14.1
   1,2-dibromoethane + NADPH + O2 => 2-bromoacetaldehyde + H2O + hydrobromic acid + NADP+  (cytosol)
   Genes: CYP2E1
   KEGG R07112; MetaNetX MNXR110820

104. MAR07688, EC 2.8.2.1
   PAPS + PNP => 4-nitrophenyl-sulfate + H+ + PAP  (cytosol)
   Genes: SULT1A1 or SULT1A2 or SULT1A4 or SULT1A3
   MetaNetX MNXR95042 Closed in the default model.

105. MAR08032, EC 1.14.13.-
   debrisoquin + H+ + NADPH + O2 => 4-hydroxy-debrisoquine + H2O + NADP+  (cytosol)
   Genes: CYP2C9 or CYP2C19
   MetaNetX MNXR102280

106. MAR08034, EC 1.14.13.-
   H+ + NADPH + O2 + PNP => 4-nitrocatechol + H2O + NADP+  (cytosol)
   Genes: CYP2E1
   MetaNetX MNXR102281

107. MAR08036, EC 1.14.15.3
   H+ + lauric acid + NADPH + O2 => 12-hydroxydodecanoic acid + H2O + NADP+  (cytosol)
   Genes: CYP4A22 or CYP4A11
   MetaNetX MNXR99233 Closed in the default model.

108. MAR08037, EC 1.14.15.3
   H+ + myristic acid + NADPH + O2 => 14-hydroxytetradecanoic acid + H2O + NADP+  (cytosol)
   Genes: CYP4A22 or CYP4A11
   MetaNetX MNXR99236 Closed in the default model.

109. MAR08038, EC 1.14.15.3
   H+ + NADPH + O2 + palmitate => 16-hydroxyhexadecanoic acid + H2O + NADP+  (cytosol)
   Genes: CYP4A22 or CYP4A11
   KEGG R09451; MetaNetX MNXR99233

110. MAR08040, EC 1.14.14.1
   coumarin + H+ + NADPH + O2 => H2O + NADP+ + umbelliferone  (cytosol)
   Genes: CYP2A13 or CYP2A7 or CYP2A6
   MetaNetX MNXR102272 Closed in the default model.

111. MAR08043, EC 1.14.14.1
   antipyrine + H+ + NADPH + 0.5 O2 => edaravone + methanol + NADP+  (cytosol)
   Genes: CYP2C18
   MetaNetX MNXR102273

112. MAR08046, EC 1.14.13.-
   H+ + NADPH + O2 + omeprazole => 5-hydroxy-omeprazole + H2O + NADP+  (cytosol)
   Genes: CYP2C19
   MetaNetX MNXR102274

113. MAR08049, EC 1.14.14.1
   H+ + NADPH + O2 + paclitaxel => 6-hydroxypaclitaxel + H2O + NADP+  (cytosol)
   Genes: CYP2C8
   MetaNetX MNXR102275 Closed in the default model.

114. MAR08052, EC 1.14.13.-
   H+ + NADPH + O2 + tolbutamide => 4-hydroxy-tolbutamide + H2O + NADP+  (cytosol)
   Genes: CYP2C9
   MetaNetX MNXR102276 Closed in the default model.

115. MAR08055, EC 1.14.13.32
   H+ + NADPH + nifedipine + O2 => H2O + hydroxy-nifedipine + NADP+  (cytosol)
   Genes: CYP3A4
   MetaNetX MNXR102284 Closed in the default model.

116. MAR08059, EC 1.14.14.1
   ebastine + H+ + NADPH + O2 => H2O + hydroxylated-ebastine + NADP+  (endoplasmic reticulum)
   Genes: CYP4F12
   MetaNetX MNXR102292 Closed in the default model.

117. MAR08596, EC 1.14.13.80
   H+ + limonene + NADPH + O2 => (-)-trans-carveol + H2O + NADP+  (cytosol)
   Genes: CYP2C9 or CYP2C19
   MetaNetX MNXR102277

118. MAR08598
   H+ + limonene + NADPH + O2 => H2O + NADP+ + perillyl alcohol  (cytosol)
   Genes: CYP2C9 or CYP2C19
   MetaNetX MNXR102278 Closed in the default model.

119. MAR08601
   (+)-alpha-pinene + H+ + NADPH + O2 => alpha-pinene-oxide + H2O + NADP+  (cytosol)
   Genes: CYP2C9 or CYP2C19
   MetaNetX MNXR102279 Closed in the default model.

120. MAR09569, EC 3.1.3.1, 3.1.3.2, 3.1.3.41
   4-nitrophenyl-phosphate + H2O => Pi + PNP  (extracellular)
   Genes: ALDH3B1 or ACP3 or ACP5 or ACP2 or ACP4 or ACP1 or PXYLP1 or ALPL or ACP6 or ALPP or ALPG or ALPI or ALDH1A3
   Evidence: PMID 11797369, 1730777, 388794
   KEGG R03024; MetaNetX MNXR105353, MNXR107896 Closed in the default model.

Boundary reactions, extracellular, both ways: lovastatin-hydroxyacid form.

Boundary reactions, extracellular, closed by default: pitavastatin-M13.

Subsystem: Xenobiotics metabolism